PlantCoreMetabolism v1.3.0 (cropsinsilico/tissue-specific-FBA-models): phosphatidylcholinebiosynthesisII
Organism: an organism or community that the file does not name
3 reactions and 18 genes.

1. RXN-5642:NIL, EC 2.1.1.103
   0.12 CPD-406 + 0.88 CPD-406 + S-ADENOSYLMETHIONINE → 0.88 CPD-5441 + 0.12 CPD-5441 + ADENOSYL-HOMO-CYS  (c1)
   Genes: Glyma.18G299900 or Glyma.07G102700 or Glyma.05G246500

2. RXN-5643:NIL, EC 2.1.1.103
   S-ADENOSYLMETHIONINE + 0.12 CPD-5441 + 0.88 CPD-5441 → 0.06 PHOSPHORYL-CHOLINE + 0.06 H+ + ADENOSYL-HOMO-CYS + 0.94 PHOSPHORYL-CHOLINE  (c1)
   Genes: Glyma.18G034800 or Glyma.10G006100 or Glyma.11G222800 or Glyma.07G102700 or Glyma.10G037900 or Glyma.03G164300 or Glyma.02G250400 or Glyma.20G209000 or Glyma.10G181400 or Glyma.19G165700 or Glyma.13G124400 or Glyma.08G048600 or Glyma.14G066200 or Glyma.05G246500 or Glyma.18G299900 or Glyma.02G002900

3. RXN-5781:Diacylglycerol cholinephosphotransferase, EC 2.7.8.2
   CDP-CHOLINE [m1] + 1,2-Diacyl-sn-glycerol [r1] → H+ [m1] + PHOSPHATIDYL-CHOLINE [r1] + CMP [m1]
   Genes: Glyma.12G081900 or Glyma.02G128300